Reactions with no subsystem in Rothia mucilaginosa DY-18
Subsystem of AGORA 1.03 Rothia mucilaginosa DY-18, a genome-scale metabolic model of Rothia mucilaginosa DY-18. It holds 11 reactions and 15 genes.

1. ATP synthase (four protons for one ATP)
   ADP [cytosol] + 4 H+ [extracellular space] + phosphate [cytosol] -> ATP [cytosol] + H2O [cytosol] + 3 H+ [cytosol]
   Genes: 680646.3.peg.1118 and 680646.3.peg.1119 and 680646.3.peg.1120 and 680646.3.peg.1121 and 680646.3.peg.1122 and 680646.3.peg.1123 and 680646.3.peg.1124 and 680646.3.peg.1125

2. cytochrome oxidase bd (ubiquinol-8: 2 protons)
   2 H+ [cytosol] + 0.5 O2 [cytosol] + Ubiquinol-8 [cytosol] -> H2O [cytosol] + 2 H+ [extracellular space] + Ubiquinone-8 [cytosol]
   Genes: 680646.3.peg.1097 and 680646.3.peg.1098

3. ferredoxin oxidoreductase
   Reduced ferredoxin + NADP+ <-> Oxidized ferredoxin + H+ + NADPH  (cytosol)
   Genes: g.2950.peg.378

4. hydrogenase (ubiquinone-8: 2 protons)
   Hydrogen [cytosol] + 2 H+ [cytosol] + Ubiquinone-8 [cytosol] -> 2 H+ [extracellular space] + Ubiquinol-8 [cytosol]
   Genes: unknown genes and g.2950.peg.601 and unknown gene

5. NADH dehydrogenase (ubiquinone-8 )
   H+ + NADH + Ubiquinone-8 -> NAD+ + Ubiquinol-8  (cytosol)
   Genes: g.2950.peg.761

6. NADH dehydrogenase (demethylmenaquinone-8 & 0 protons)
   2-Demethylmenaquinone 8 + H+ + NADH -> 2-Demethylmenaquinol 8 + NAD+  (cytosol)
   Genes: g.2950.peg.761

7. nitrite Reductase (NADH), EC 1.7.1.15, 1.7.1.4
   5 H+ + 3 NADH + Nitrite -> 2 H2O + 3 NAD+ + Ammonium  (cytosol)
   Genes: 680646.3.peg.761 and 680646.3.peg.763

8. Nitrite reductase (NADP), EC 1.7.1.4
   5 H+ + 3 NADPH + Nitrite -> 2 H2O + 3 NADP+ + Ammonium  (cytosol)
   Genes: 680646.3.peg.761 and 680646.3.peg.763

9. cytochrome oxidase bd (menaquinol-8: 2 protons)
   2 H+ [cytosol] + Menaquinol 8 [cytosol] + 0.5 O2 [cytosol] -> H2O [cytosol] + 2 H+ [extracellular space] + Menaquinone 8 [cytosol]
   Genes: 680646.3.peg.1097 and 680646.3.peg.1098

10. NADH dehydrogenase (menaquinone-8 & 0 protons)
   H+ + Menaquinone 8 + NADH -> Menaquinol 8 + NAD+  (cytosol)
   Genes: g.2950.peg.761

11. biomass429
   0.0030965 10-Formyltetrahydrofolate + 0.0030965 2-Demethylmenaquinone 8 + 0.0030965 5-Methyltetrahydrofolate + 0.0030965 acyl carrier protein + 0.025011 Peptidoglycan polymer (n subunits) + 0.0030965 Adenosylcobalamin + 0.42793 L-alanine + 0.0030965 S-Adenosyl-L-methionine + 0.2467 L-argininium(1+) + 0.20083 L-asparagine + 0.20083 L-aspartate(1-) + 40.1102 ATP + 0.0030965 calcium(2+) + 0.0030965 Chloride + 0.010648 cardiolipin (tetraoctadecanoyl, n-C18:0) + 0.010648 cardiolipin (14-methyl-hexadecanoyl, anteiso-C17) + 0.010648 cardiolipin (15-methyl-hexadecanoyl, iso-C17) + 0.0030965 CoA + 0.0030965 Co2+ + 0.025011 core oligosaccharide lipid A + 0.084104 CTP + 0.0030965 Cu2+ + 0.076146 L-cysteine + 0.012936 dATP + 0.019102 dCTP + 0.019102 dGTP + DNA replication + 0.012936 dTTP + 0.0030965 FAD + 0.0030965 Fe2+ + 0.0030965 Fe3+ + 0.21909 L-glutamine + 0.21909 L-glutamate(1-) + 0.50987 Glycine + 0.0030965 Reduced glutathione + 0.13541 GTP + 35.5403 H2O + 0.079264 L-histidine + 0.2418 L-isoleucine + 0.0030965 potassium + 0.37539 L-leucine + 0.28544 L-lysinium(1+) + 0.1278 L-methionine + 0.0030965 magnesium + 0.0030965 Mn2+ + 0.0030965 Menaquinone 8 + 0.0030965 NAD+ + 0.0030965 NADP+ + 0.010648 phosphatidylethanolamine (dioctadecanoyl, n-C18:0) + 0.010648 Phosphatidylethanolamine (14-methyl-hexadecanoyl, anteiso-C17) + 0.010648 Phosphatidylethanolamine (15-methyl-hexadecanoyl, iso-C17) + 0.010648 Phosphatidylglycerol (dioctadecanoyl, n-C18:0) + 0.010648 Phosphatidylglycerol (14-methyl-hexadecanoyl, anteiso-C17) + 0.010648 Phosphatidylglycerol (15-methyl-hexadecanoyl, iso-C17) + 0.15452 L-phenylalanine + 0.0030965 Protoheme + 0.18435 L-proline + Protein biosynthesis + 0.0030965 Putrescine + 0.0030965 Pyridoxal 5-phosphate + 0.0030965 Ubiquinone-8 + 0.0030965 Riboflavin + RNA transcription + 0.17946 L-serine + 0.0030965 Siroheme + 0.0030965 sulfate + 0.0030965 Spermidine + 0.0030965 5,6,7,8-Tetrahydrofolate + 0.0030965 Thiamine diphosphate + 0.21107 L-threonine + 0.047202 L-tryptophan + 0.12068 L-tyrosine + 0.025011 Undecaprenyl diphosphate + 0.090832 UTP + 0.35223 L-valine + 0.0030965 Zinc -> 0.025011 Peptidoglycan polymer (n-1 subunits) + 40 ADP + 0.0030965 apoprotein + Produced biomass + 0.0030965 Cobinamide + 0.0030965 5,6-Dimethylbenzimidazole + 40 H+ + 39.9969 phosphate + 0.48459 Diphosphate  (cytosol)